iEG158_mpn (mcpalumbo/fasttarget): tRNA charging
Organism: Mycoplasmoides pneumoniae M129
19 reactions and 20 genes.
The model file names no subsystems; reactions are grouped by the subsystem or pathway that their identifiers have in BiGG, VMH, KEGG or MetaCyc, so a group may be only a fragment of its pathway.

reaction | equation | compartment | EC | gene rule | PMID
ASNTRS: Asparaginyl-tRNA synthetase | L-Asparagine + ATP + TRNA(Asn) => AMP + L-Asparaginyl-tRNA(Asn) + Diphosphate | cytosol | 6.1.1.22 | MPN_RS01395 | -
LEUTRS: Leucyl-tRNA synthetase | ATP + L-Leucine + TRNA(Leu) => AMP + L-Leucyl-tRNA(Leu) + Diphosphate | cytosol | 6.1.1.4 | MPN_RS02160 | -
LYSTRS: Lysyl-tRNA synthetase | ATP + L-Lysine + TRNA(Lys) => AMP + L-Lysyl-tRNA(Lys) + Diphosphate | cytosol | 6.1.1.6 | MPN_RS01530 | -
TYRTRS: Tyrosyl-tRNA synthetase | ATP + TRNA(Tyr) + L-Tyrosine => AMP + Diphosphate + L-Tyrosyl-tRNA(Tyr) | cytosol | 6.1.1.1 | MPN_RS03775 | -
ILETRS: Isoleucyl-tRNA synthetase | ATP + L-Isoleucine + TRNA(Ile) => AMP + L-Isoleucyl-tRNA(Ile) + Diphosphate | cytosol | 6.1.1.5 | MPN_RS02980 | -
GLYTRS: Glycyl-tRNA synthetase | ATP + Glycine + TRNA(Gly) => AMP + Glycyl-tRNA(Gly) + Diphosphate | cytosol | 6.1.1.14 | MPN_RS01980 | -
VALTRS: Valyl-tRNA synthetase | ATP + TRNA(Val) + L-Valine => AMP + Diphosphate + L-Valyl-tRNA(Val) | cytosol | 6.1.1.9 | MPN_RS02740 | -
ALATRS: Alanyl-tRNA synthetase | L-Alanine + ATP + TRNA(Ala) => L-Alanyl-tRNA(Ala) + AMP + Diphosphate | cytosol | 6.1.1.7 | MPN_RS02380 | -
METTRS: Methionyl-tRNA synthetase | ATP + L-Methionine + TRNA(Met) => AMP + L-Methionyl-tRNA(Met) + Diphosphate | cytosol | 6.1.1.10 | MPN_RS00130 | -
FMETTRS: Methionyl-tRNA formyltransferase | 10-Formyltetrahydrofolate + L-Methionyl-tRNA(Met) => N-Formylmethionyl-tRNA + 5,6,7,8-Tetrahydrofolate | cytosol | 2.1.2.9 | MPN_RS03125 | -
PHETRS: Phenylalanyl-tRNA synthetase | ATP + L-Phenylalanine + TRNA(Phe) => AMP + L-Phenylalanyl-tRNA(Phe) + Diphosphate | cytosol | 6.1.1.20 | MPN_RS00600 and MPN_RS00605 | -
SERTRS: Seryl-tRNA synthetase | ATP + L-Serine + TRNA(Ser) => AMP + Diphosphate + L-Seryl-tRNA(Ser) | cytosol | 6.1.1.11 | MPN_RS00025 | -
CYSTRS: Cysteinyl-tRNA synthetase | ATP + L-Cysteine + TRNA(Cys) => AMP + L-Cysteinyl-tRNA(Cys) + Diphosphate | cytosol | 6.1.1.15, 6.1.1.16 | MPN_RS01990 | -
ARGTRS: Arginyl-tRNA synthetase | L-Arginine + ATP + TRNA(Arg) => AMP + L-Arginyl-tRNA(Arg) + Diphosphate | cytosol | 6.1.1.19 | MPN_RS03190 | -
HISTRS: Histidyl-tRNA synthetase | ATP + L-Histidine + TRNA(His) => AMP + L-Histidyl-tRNA(His) + Diphosphate | cytosol | 6.1.1.21 | MPN_RS00235 | -
PROTRS: Prolyl-tRNA synthetase | ATP + L-Proline + TRNA(Pro) => AMP + Diphosphate + L-Prolyl-tRNA(Pro) | cytosol | 6.1.1.15 | MPN_RS02280 | -
ASPTRS: Aspartyl-tRNA synthetase | L-Aspartate + ATP + TRNA(Asp) => AMP + L-Aspartyl-tRNA(Asp) + Diphosphate | cytosol | 6.1.1.12, 6.1.1.23 | MPN_RS00240 | -
TRPTRS: Tryptophanyl-tRNA synthetase | ATP + TRNA(Trp) + L-Tryptophan => AMP + Diphosphate + L-Tryptophanyl-tRNA(Trp) | cytosol | 6.1.1.2 | MPN_RS01460 | -
THRTRS: Threonyl-tRNA synthetase | ATP + L-Threonine + TRNA(Thr) => AMP + Diphosphate + L-Threonyl-tRNA(Thr) | cytosol | 6.1.1.3 | MPN_RS03175 | -